One subsystem of NT5075 (franciscozorrilla/melanie_screen_GEMs), a genome-scale metabolic model of an organism or community that the file does not name: 21 reactions and 14 genes.
The model file names no subsystems; reactions are grouped by the subsystem or pathway that their identifiers have in BiGG, VMH, KEGG or MetaCyc, so a group may be only a fragment of its pathway.

1. Homoserine O trans acetylase, EC 2.3.1.31
   Acetyl-CoA + L-Homoserine ⇌ CoA + O Acetyl L homoserine  (cytosol)
   Genes: NC_012778_1_1126 or NC_012780_1_333

2. O acetylhomoserine  thiol  lyase, EC 2.5.1.49
   Hydrogen sulfide + O Acetyl L homoserine → Acetate + H+ + L-Homocysteine  (cytosol)
   Genes: NC_012778_1_588 or NC_012780_1_333 or NC_012780_1_550

3. Cystathionine beta synthase, EC 4.2.1.22
   L-Homocysteine + L-Serine → L-Cystathionine + H2O  (cytosol)

4. Cystathionine b-lyase, EC 4.4.1.8
   L-Cystathionine + H2O → L-Homocysteine + Ammonium + Pyruvate  (cytosol)
   Genes: NC_012780_1_113

5. Methionine synthase, EC 2.1.1.13
   5-Methyltetrahydrofolate + L-Homocysteine → H+ + L-Methionine + 5,6,7,8-Tetrahydrofolate  (cytosol)
   Genes: NC_012778_1_1301 or NC_012778_1_1302 or NC_012778_1_610

6. Methionine adenosyltransferase, EC 2.5.1.6
   ATP + H2O + L-Methionine → S-Adenosyl-L-methionine + Phosphate + Diphosphate  (cytosol)
   Genes: NC_012778_1_158

7. Cytosine 5 methyltransferase, EC 2.1.1.37
   S-Adenosyl-L-methionine + Cytosine ⇌ S-Adenosyl-L-homocysteine + H+ + 5-Methylcytosine  (cytosol)
   Genes: NC_012778_1_1687

8. S-adenosylhomocysteine nucleosidase, EC 3.2.2.9
   S-Adenosyl-L-homocysteine + H2O → Adenine + S-Ribosyl-L-homocysteine  (cytosol)
   Genes: NC_012778_1_45

9. S-ribosylhomocysteine cleavage enzyme, EC 4.4.1.21
   S-Ribosyl-L-homocysteine → 4,5-dihydroxy-2,3-pentanedione + L-Homocysteine  (cytosol)
   Genes: NC_012778_1_1726

10. 4,5-dihydroxy-2,3-pentanedione cyclization (spontaneous)
   4,5-dihydroxy-2,3-pentanedione → H2O + 4-hydroxy-5-methyl-3(2H)-furanone  (cytosol)
   Genes: none (spontaneous)

11. 4,5-dihydroxy-2,3-pentanedione cyclization (spontaneous)
   4,5-dihydroxy-2,3-pentanedione → (2R,4S)-2-methyl-2,4-dihydroxydihydrofuran-3-one  (cytosol)
   Genes: none (spontaneous)

12. (2R,4S)-2-methyl-2,3,3,4-tetrahydroxytetrahydrofuran synthesis (spontaneous)
   H2O + (2R,4S)-2-methyl-2,4-dihydroxydihydrofuran-3-one → (2R,4S)-2-methyl-2,3,3,4-tetrahydroxytetrahydrofuran  (cytosol)
   Genes: none (spontaneous)

13. METS, EC 2.1.1.13
   5-Methyltetrahydrofolate + L-Homocysteine → L-Methionine + 5,6,7,8-Tetrahydrofolate  (cytosol)
   Genes: NC_012778_1_610

14. Methionine g lyase, EC 4.4.1.11
   H2O + L-Methionine → 2-Oxobutanoate + Ammonium + Methanethiol  (cytosol)
   Genes: NC_012778_1_921

15. Methionine oxidation (spontaneous)
   Hydrogen peroxide + L-Methionine → H2O + L-Methionine Sulfoxide  (cytosol)
   Genes: none (spontaneous)

16. L-methionine-S-oxide reductase, EC 1.8.4.14
   L-Methionine Sulfoxide + Reduced thioredoxin → H2O + L-Methionine + Oxidized thioredoxin  (cytosol)
   Genes: NC_012780_1_48

17. Methionine oxidation 2 (spontaneous)
   Hydrogen peroxide + L-Methionine → H2O + L-methionine-R-sulfoxide  (cytosol)
   Genes: none (spontaneous)

18. L-methionine-R-sulfoxide reductase, EC 1.8.4.14
   L-methionine-R-sulfoxide + Reduced thioredoxin → H2O + L-Methionine + Oxidized thioredoxin  (cytosol)
   Genes: NC_012780_1_48

19. Metb1, EC 2.5.1.48
   L-Cysteine + O Acetyl L homoserine → Acetate + L-Cystathionine + H+  (cytosol)

20. Homoserine O-succinyltransferase, EC 2.3.1.46
   L-Homoserine + Succinyl-CoA → CoA + O-Succinyl-L-homoserine  (cytosol)
   Genes: NC_012778_1_1126

21. O-succinylhomoserine lyase (H2S), EC 2.5.1.48
   Hydrogen sulfide + O-Succinyl-L-homoserine → H+ + L-Homocysteine + Succinate  (cytosol)
   Genes: NC_012780_1_333

Genes: NC_012778_1_45, NC_012778_1_588, NC_012780_1_333, NC_012780_1_550, NC_012780_1_113, NC_012778_1_1687, NC_012778_1_1126, NC_012778_1_158, NC_012778_1_921, NC_012778_1_1301, NC_012778_1_1302, NC_012778_1_610, NC_012780_1_48, NC_012778_1_1726

Subsystem: Methionine Metabolism